One subsystem of blankName (saracardoso/Metabolic_Models), a genome-scale metabolic model of Homo sapiens: 32 reactions and 24 genes.

reaction | equation | compartment | EC | gene rule | PMID
MAR00815 | LacCer pool + UDP-N-acetyl-D-galactosamine → GA2 + H+ + UDP | cytosol | 2.4.1.92 | B4GALNT1 | - Closed in the default model.
MAR00816 | GA2 + UDP-galactose → GA1 + H+ + UDP | cytosol | 2.4.1.62 | B3GALT4 | -
MAR00817 | CMP-N-acetylneuraminate + GA1 → CMP + GM1b + H+ | cytosol | 2.4.99.4 | ST3GAL1 or ST3GAL4 or ST3GAL2 | - Closed in the default model.
MAR00822 | CMP-N-acetylneuraminate + GM1b → CMP + GD1c + H+ | cytosol | 2.4.99.- | ST8SIA5 | - Closed in the default model.
MAR00823 | CMP-N-acetylneuraminate + GM1b → CMP + GD1a + H+ | cytosol | 2.4.99.-, 2.4.99.7 | ST6GALNAC5 or ST6GALNAC4 or ST6GALNAC6 or ST6GALNAC3 | - Closed in the default model.
MAR00838 | GD1a + H2O → GM1 + N-acetylneuraminate | cytosol | 3.2.1.18 | NEU2 or NEU3 or NEU4 or NEU1 | - Closed in the default model.
MAR00830 | GM1 + H2O → galactose + GM2 | cytosol | 3.2.1.23 | LCT and GLB1L and GLB1 and TMPPE | -
MAR00828 | GM2 + H2O → GM3 + N-acetylgalactosamine | cytosol | 3.2.1.52 | HEXB or HEXD or HEXA | - Closed in the default model.
MAR00825 | GM3 + H2O → LacCer pool + N-acetylneuraminate | cytosol | 3.2.1.18 | NEU2 or NEU3 or NEU4 or NEU1 | -
MAR00824 | CMP-N-acetylneuraminate + LacCer pool → CMP + GM3 + H+ | cytosol | 2.4.99.9 | ST3GAL5 | -
MAR00827 | GM3 + UDP-N-acetyl-D-galactosamine → GM2 + H+ + UDP | cytosol | 2.4.1.92 | B4GALNT1 | - Closed in the default model.
MAR00829 | GM2 + UDP-galactose → GM1 + H+ + UDP | cytosol | 2.4.1.62 | B3GALT4 | -
MAR00837 | CMP-N-acetylneuraminate + GM1 → CMP + GD1a + H+ | cytosol | 2.4.99.4 | ST3GAL1 or ST3GAL4 or ST3GAL2 | - Closed in the default model.
MAR00839 | CMP-N-acetylneuraminate + GD1a → CMP + GT1a + H+ | cytosol | 2.4.99.- | ST8SIA5 | -
MAR00854 | CMP-N-acetylneuraminate + GT1a → CMP + GQ1b + H+ | cytosol | 2.4.99.8 | ST8SIA1 | - Closed in the default model.
MAR00847 | GQ1b + H2O → GT1b + N-acetylneuraminate | cytosol | 3.2.1.18 | NEU2 or NEU3 or NEU4 or NEU1 | - Closed in the default model.
MAR00845 | GT1b + H2O → GD1b + N-acetylneuraminate | cytosol | 3.2.1.18 | NEU2 or NEU3 or NEU4 or NEU1 | - Closed in the default model.
MAR00844 | CMP-N-acetylneuraminate + GD1b → CMP + GT1b + H+ | cytosol | 2.4.99.4 | ST3GAL1 or ST3GAL4 or ST3GAL2 | - Closed in the default model.
MAR00846 | CMP-N-acetylneuraminate + GT1b → CMP + GQ1b + H+ | cytosol | 2.4.99.- | ST8SIA5 | - Closed in the default model.
MAR00848 | CMP-N-acetylneuraminate + GT1b → CMP + GQ1balpha + H+ | cytosol | 2.4.99.- | ST6GALNAC6 | - Closed in the default model.
MAR00853 | CMP-N-acetylneuraminate + GD1a → CMP + GT1b + H+ | cytosol | 2.4.99.8 | ST8SIA1 | - Closed in the default model.
MAR00852 | CMP-N-acetylneuraminate + GM1 → CMP + GD1b + H+ | cytosol | 2.4.99.8 | ST8SIA1 | - Closed in the default model.
MAR00850 | GM2 + H2O → GA2 + N-acetylneuraminate | cytosol | 3.2.1.18 | NEU2 or NEU3 or NEU4 or NEU1 | -
MAR00821 | GA2 + H2O → LacCer pool + N-acetylgalactosamine | cytosol | 3.2.1.52 | HEXB or HEXD or HEXA | - Closed in the default model.
MAR00849 | CMP-N-acetylneuraminate + GA2 → CMP + GM2 + H+ | cytosol | 2.4.99.9 | ST6GALNAC2 or ST3GAL5 | - Closed in the default model.
MAR00851 | CMP-N-acetylneuraminate + GM2 → CMP + GD2 + H+ | cytosol | 2.4.99.8 | ST8SIA1 | - Closed in the default model.
MAR00843 | GD2 + UDP-galactose → GD1b + H+ + UDP | cytosol | 2.4.1.62 | B3GALT4 | -
MAR00841 | CMP-N-acetylneuraminate + GM3 → CMP + GD3 + H+ | cytosol | 2.4.99.8 | ST8SIA1 | - Closed in the default model.
MAR00842 | GD3 + UDP-N-acetyl-D-galactosamine → GD2 + H+ + UDP | cytosol | 2.4.1.92 | B4GALNT1 | -
MAR00855 | CMP-N-acetylneuraminate + GD3 → CMP + GT3 + H+ | cytosol | 2.4.99.8, 2.4.99.- | ST8SIA5 or ST8SIA1 | - Closed in the default model.
MAR00819 | GA1 + H2O → GA2 + galactose | cytosol | 3.2.1.23 | LCT and GLB1L and GLB1 and TMPPE | - Closed in the default model.
MAR00820 | CMP-N-acetylneuraminate + GA1 → CMP + GM1 + H+ | cytosol | 2.4.99.9 | ST3GAL5 | -

Genes: B4GALNT1, B3GALT4, ST3GAL1, ST3GAL4, ST3GAL2, LCT, GLB1L, GLB1, TMPPE, ST3GAL5, HEXB, HEXD, HEXA, ST8SIA5, ST6GALNAC5, ST6GALNAC4, ST6GALNAC6, ST6GALNAC3, NEU2, NEU3, NEU4, NEU1, ST8SIA1, ST6GALNAC2

Subsystem: Glycosphingolipid biosynthesis-ganglio series